One subsystem of BPE_RA8 (Devlin-Moyer/macaw), a genome-scale metabolic model of an organism or community that the file does not name: 4 reactions and 4 genes.

reaction | equation | compartment | EC | gene rule | PMID
carboxynorspermidine dehydrogenase | propane-1,3-diamine + L-aspartate-semialdehyde + NADPH + H+ → carboxynorspermidine + NADP+ + H2O | system | 1.5.1.43 | BP0732 | -
carboxynorspermidine decarboxylase | carboxynorspermidine + H+ → CO2 + norspermidine | system | 4.1.1.96 | BP0731 | -
aspartate semialdehyde dehydrogenase;aspartate-semialdehyde dehydrogenase;aspartate-beta-semialdehyde dehydrogenase | L-aspartate-semialdehyde + NADP+ + phosphate ⇌ L-aspartyl-4-phosphate + NADPH + H+ | system | 1.2.1.11 | BP1484 | -
aspartate kinase;aspartokinase | ATP + L-aspartate ⇌ ADP + L-aspartyl-4-phosphate | system | 2.7.2.4 | BP1913 | -

Genes: BP0732, BP1484, BP0731, BP1913

Subsystem: norspermidine biosynthesis